Glycerolipid metabolism in Eggerthella lenta DSM 2243
Subsystem of 479437.5 (emmamglass/PATHGENN), a genome-scale metabolic model of Eggerthella lenta DSM 2243. It holds 9 reactions and 13 genes.
The model file names no subsystems; reactions are grouped by the subsystem or pathway that their identifiers have in BiGG, VMH, KEGG or MetaCyc, so a group may be only a fragment of its pathway.
The model names genes by KEGG entries, such as dwd:DSCW_26420. These are probably homologs, not this organism's own genes.

1. Triacylglycerol acylhydrolase (rxn15315_c), EC 3.1.1.3
   Triglyceride + H2O <=> 1,2-Diacyl-sn-glycerol + Fatty acid + H+  (cytosol)
   Genes: dwd:DSCW_26420

2. D-Glyceraldehyde:Nad+ Oxidoreductase (rxn32139_c), EC 1.2.1.3
   H2O + NAD + D-Glyceraldehyde => NADH + 2 H+ + Glycerate  (cytosol)
   Genes: ele:Elen_2479 or ele:Elen_1838

3. ATP:1,2-diacylglycerol 3-phosphotransferase (rxn06139_c), EC 2.7.1.107
   1,2-Diacyl-sn-glycerol + ATP <=> 1,2-diacyl-sn-glycerol 3-phosphate + ADP + H+  (cytosol)
   Genes: ddt:AAY81_06460 or ele:Elen_1641 or bana:BARAN1_1060

4. UDPglucose:1,2-diacylglycerol 3-D-glucosyltransferase (rxn06219_c), EC 2.4.1.157, 2.4.1.336
   UDP-glucose + 1,2-Diacyl-sn-glycerol <=> Glcbeta1->3acyl2Gro + UDP  (cytosol)
   Genes: pcat:Pcatena_07100 or ele:Elen_1241

5. Diglucosyl diacylglycerol synthase (rxn06671_c), EC 2.4.1.-, 2.4.1.315
   UDP-glucose + Glcbeta1->3acyl2Gro <=> Diglucosyl-diacylglycerol + UDP  (cytosol)
   Genes: ele:Elen_1241

6. Phosphatidylglycerol:Membrane-Derived-Oligosaccharide-D-Glucose Glycerophosphotransferase (rxn06850_c), EC 2.7.8.20
   Phosphatidylglycerol + Diglucosyl-diacylglycerol <=> Glycerophosphoglycoglycerolipid + 1,2-Diacyl-sn-glycerol  (cytosol)
   Genes: orn:DV701_17895 or pcx:LPB68_18355

7. Diacylglycerol Acylhydrolase (rxn15536_c), EC 3.1.1.3, 3.1.1.79
   H2O + 1,2-Diacyl-sn-glycerol <=> Carboxylic acid + H+ + Glyceride  (cytosol)
   Genes: dwd:DSCW_26420

8. Monoacylglycerol Acylhydrolase (rxn15667_c), EC 3.1.1.23, 3.1.1.79
   Glyceride + H2O <=> Carboxylic acid + H+ + Glycerol  (cytosol)
   Genes: sdo:SD1155_03255 or nsr:NS506_03134

9. ATP:glycerol 3-phosphotransferase (rxn00615_c), EC 2.7.1.30
   Glycerol + ATP <=> Glycerol-3-phosphate + ADP + H+  (cytosol)
   Genes: eyy:EGYY_21100